# Steroid degradation - Xanthomonas citri pv. fuscans
KEGG pathway xfu00984
Organism: Xanthomonas citri pv. fuscans (Prokaryotes > Bacteria > other Gammaproteobacteria > Xanthomonas)
Projected from a reference pathway through KEGG orthologs, so not all of it need apply to this organism.
Class: Metabolism > Xenobiotics biodegradation and metabolism

Reactions:
  3-[(3aS,4S,5R,7aS)-5-Hydroxy-7a-methyl-1-oxooctahydro-1H-inden-4-yl]-3-oxopropanoyl-CoA => Acetyl-CoA + (3aS,4S,5R,7aS)-5-Hydroxy-7a-methyl-1-oxooctahydro-1H-indene-4-carboxyl-CoA. 3-[(3aS,4S,5R,7aS)-5-Hydroxy-7a-methyl-1-oxooctahydro-1H-inden-4-yl]-3-oxopropanoyl-CoA + CoA <=> (3aS,4S,5R,7aS)-5-Hydroxy-7a-methyl-1-oxooctahydro-1H-indene-4-carboxyl-CoA + Acetyl-CoA (R13479, EC 2.3.1.16). Catalysed by acetyl-CoA acyltransferase: fadA (XFF4834R_chr21150).
  9-Carboxy-6-methyl-3,7-dioxononanoyl-CoA => Acetyl-CoA + 7-Carboxy-4-methyl-5-oxoheptanoyl-CoA. 9-Carboxy-6-methyl-3,7-dioxononanoyl-CoA + CoA <=> 7-Carboxy-4-methyl-5-oxoheptanoyl-CoA + Acetyl-CoA (R13483, EC 2.3.1.16). Catalysed by acetyl-CoA acyltransferase: fadA.
  3,24-Dioxocholest-4-en-26-oyl-CoA => Propanoyl-CoA + 3-Oxochol-4-en-24-oyl-CoA. 3,24-Dioxocholest-4-en-26-oyl-CoA + CoA <=> 3-Oxochol-4-en-24-oyl-CoA + Propanoyl-CoA (R13467, EC 2.3.1.16). Catalysed by acetyl-CoA acyltransferase: fadA.
  3,22-Dioxochol-4-en-24-oyl-CoA => Acetyl-CoA + 3-Oxopregnene-20-carboxyl-CoA. 3,22-Dioxochol-4-en-24-oyl-CoA + CoA <=> 3-Oxopregnene-20-carboxyl-CoA + Acetyl-CoA (R13471, EC 2.3.1.16). Catalysed by acetyl-CoA acyltransferase: fadA.
